Pathway: Metabolic pathways - Desulfomicrobium sp. ZS1 (part 6 of 6)
KEGG pathway desu01100
Organism: Desulfomicrobium sp. ZS1 (Prokaryotes > Bacteria > Thermodesulfobacteriota > Desulfomicrobium)
Derived from the reference map by orthology, which does not show that the pathway is active here.

Further reactions:
- dGDP <=> dGTP. dGTP + Pyruvate <=> dGDP + Phosphoenolpyruvate (R01858, EC 2.7.1.40). Catalysed by pyruvate kinase: pyk.
- dGDP <=> dGMP. ATP + dGMP <=> ADP + dGDP (R02090, EC 2.7.4.8). Catalysed by guanylate kinase: gmk.
- dCDP <=> dCMP. ATP + dCMP <=> ADP + dCDP (R01665, EC 2.7.4.25). Catalysed by CMP/dCMP kinase: cmk.
- L-Alanine <=> Pyruvate. L-Alanine + NAD+ + H2O <=> Pyruvate + Ammonia + NADH + H+ (R00396, EC 1.4.1.1). Catalysed by alanine dehydrogenase: ald (NLA06_15315).
- L-Alanine <=> D-Alanine (R00401, EC 5.1.1.1). Catalysed by alanine racemase: alr (NLA06_10805).
- Formylmethanofuran <=> Formate. Formylmethanofuran + H2O <=> Formate + Methanofuran (R08060, EC 1.2.7.12). Catalysed by formylmethanofuran dehydrogenase subunit E: NLA06_00120, NLA06_01615, NLA06_06165.
- Formate <=> CO2. Formate + NAD+ <=> H+ + CO2 + NADH (R00519, EC 1.17.1.9). Catalysed by formate dehydrogenase major subunit: fdnG (NLA06_05180), fdnG (NLA06_06145), fdnG (NLA06_09680); formate dehydrogenase iron-sulfur subunit: NLA06_02980, hybA (NLA06_03710), NLA06_05175, NLA06_06150, NLA06_09685.
- Formate <=> CO2. Formate + Coenzyme F420 <=> CO2 + Reduced coenzyme F420 (R10797, EC 1.17.98.3). Catalysed by formate dehydrogenase (coenzyme F420) beta subunit: NLA06_01255.
- Indole <=> L-Tryptophan. L-Serine + Indole <=> L-Tryptophan + H2O (R00674, EC 4.2.1.20). Catalysed by tryptophan synthase alpha chain: trpA; tryptophan synthase beta chain: trpB.
- Pyridoxamine phosphate <=> Pyridoxamine. ATP + Pyridoxamine <=> ADP + Pyridoxamine phosphate (R02493, EC 2.7.1.35). Catalysed by pyridoxine kinase: NLA06_08530.
- O-Phospho-L-serine <=> L-Cysteine. O-Phospho-L-serine + Hydrogen sulfide <=> L-Cysteine + Orthophosphate (R07274, EC 2.5.1.47). Catalysed by cysteine synthase: cysK.
- Thymine <=> Thymidine. Thymidine + Orthophosphate <=> Thymine + 2-Deoxy-D-ribose 1-phosphate (R01570, EC 2.4.2.2). Catalysed by purine/pyrimidine-nucleoside phosphorylase: NLA06_03950.
- dTTP <=> dTMP. dTTP + H2O <=> dTMP + Diphosphate (R11323, EC 3.6.1.9, 3.6.1.-). Catalysed by nucleoside triphosphate diphosphatase: mazG; nucleoside triphosphate pyrophosphatase: NLA06_02940.
- Thymidine <=> dTMP. dTMP + H2O <=> Thymidine + Orthophosphate (R01569, EC 3.1.3.5). Catalysed by 5'-nucleotidase: NLA06_07880; 5'/3'-nucleotidase: surE.
- 7,8-Diaminononanoate <=> 8-Amino-7-(carboxyamino)nonanoate. 7,8-Diaminononanoate + CO2 <=> 8-Amino-7-(carboxyamino)nonanoate (R12933, EC 6.3.3.3). Catalysed by dethiobiotin synthetase: bioD.
- Biotin <=> Biotinyl-5'-AMP. ATP + Biotin <=> Diphosphate + Biotinyl-5'-AMP (R01074, EC 6.3.4.15). Catalysed by BirA family transcriptional regulator, biotin operon repressor / biotin---[acetyl-CoA-carboxylase] ligase: NLA06_04525.
- Biotinyl-5'-AMP <=> Holo-[carboxylase]. Biotinyl-5'-AMP + Apo-[carboxylase] <=> AMP + Holo-[carboxylase] (R05145, EC 6.3.4.15). Catalysed by BirA family transcriptional regulator, biotin operon repressor / biotin---[acetyl-CoA-carboxylase] ligase: NLA06_04525.
- HCO3- <=> CO2. HCO3- + H+ <=> CO2 + H2O (R10092, EC 4.2.1.1). Catalysed by carbonic anhydrase: NLA06_06720, NLA06_11355.
- Maltose <=> D-Glucose. Amylose + n D-Glucose <=> n Maltose (R05196, EC 2.4.1.25). Catalysed by 4-alpha-glucanotransferase: malQ.
- S-Adenosyl-L-homocysteine <=> S-Inosyl-L-homocysteine. S-Adenosyl-L-homocysteine + H2O <=> S-Inosyl-L-homocysteine + Ammonia (R00193, EC 3.5.4.28). Catalysed by 5-methylthioadenosine/S-adenosylhomocysteine deaminase: NLA06_00215.
- Reduced FMN <=> Prenylated FMNH2. Dimethylallyl phosphate + Reduced FMN <=> Prenylated FMNH2 + Orthophosphate (R11225, EC 2.5.1.129). Catalysed by flavin prenyltransferase: NLA06_07075.
- Molybdoenzyme molybdenum cofactor <=> Guanylyl molybdenum cofactor. Molybdoenzyme molybdenum cofactor + GTP <=> Guanylyl molybdenum cofactor + Diphosphate (R11581, EC 2.7.7.77). Catalysed by molybdenum cofactor guanylyltransferase: NLA06_05225.
- Molybdoenzyme molybdenum cofactor <=> Cytidylyl molybdenum cofactor. Molybdoenzyme molybdenum cofactor + CTP <=> Cytidylyl molybdenum cofactor + Diphosphate (R11582, EC 2.7.7.76). Catalysed by molybdenum cofactor cytidylyltransferase: NLA06_01070.
- Propanoate <=> Propanoyl-CoA. ATP + Propanoate + CoA <=> ADP + Orthophosphate + Propanoyl-CoA (R00920, EC 6.2.1.13). Catalysed by acetate---CoA ligase (ADP-forming): NLA06_00770.
- Propanoate <=> Propanoyl-CoA. ATP + Propanoate + CoA <=> AMP + Diphosphate + Propanoyl-CoA (R00925, EC 6.2.1.1). Catalysed by acetyl-CoA synthetase: acs, NLA06_12360.
- Propanoate <=> Propanoyl phosphate. ATP + Propanoate <=> ADP + Propanoyl phosphate (R01353, EC 2.7.2.1). Catalysed by acetate kinase: NLA06_08395.
- D-Tagatose 6-phosphate <=> D-Tagatose 1,6-bisphosphate. D-Tagatose 6-phosphate + ATP <=> D-Tagatose 1,6-bisphosphate + ADP (R03236, EC 2.7.1.11). Catalysed by 6-phosphofructokinase 1: NLA06_10235; ATP-dependent phosphofructokinase / diphosphate-dependent phosphofructokinase: NLA06_02405.
- D-Tagatose 6-phosphate <=> D-Tagatose 1,6-bisphosphate. CTP + D-Tagatose 6-phosphate <=> CDP + D-Tagatose 1,6-bisphosphate (R03237, EC 2.7.1.11). Catalysed by 6-phosphofructokinase 1: NLA06_10235.
- D-Tagatose 6-phosphate <=> D-Tagatose 1,6-bisphosphate. UTP + D-Tagatose 6-phosphate <=> UDP + D-Tagatose 1,6-bisphosphate (R03238, EC 2.7.1.11). Catalysed by 6-phosphofructokinase 1: NLA06_10235.
- D-Tagatose 6-phosphate <=> D-Tagatose 1,6-bisphosphate. ITP + D-Tagatose 6-phosphate <=> IDP + D-Tagatose 1,6-bisphosphate (R03239, EC 2.7.1.11). Catalysed by 6-phosphofructokinase 1: NLA06_10235.
- myo-Inositol 4-phosphate <=> myo-Inositol. myo-Inositol 4-phosphate + H2O <=> myo-Inositol + Orthophosphate (R01186, EC 3.1.3.25). Catalysed by myo-inositol-1(or 4)-monophosphatase: NLA06_04040.
- Carboxyspermidine <=> Spermidine. Carboxyspermidine <=> Spermidine + CO2 (R09081, EC 4.1.1.96). Catalysed by carboxynorspermidine decarboxylase: nspC.
- Agmatine <=> N1-[(S)-3-amino-3-carboxypropyl]agmatine. N1-[(S)-3-amino-3-carboxypropyl]agmatine + NADP+ + H2O <=> Agmatine + L-Aspartate 4-semialdehyde + NADPH + H+ (R13291, EC 1.5.1.55). Catalysed by carboxyaminopropylagmatine dehydrogenase: NLA06_01345.
- N1-[(S)-3-amino-3-carboxypropyl]agmatine <=> N1-(3-Aminopropyl)agmatine. N1-[(S)-3-amino-3-carboxypropyl]agmatine <=> N1-(3-Aminopropyl)agmatine + CO2 (R13284, EC 4.1.1.127). Catalysed by carboxyaminopropylagmatine decarboxylase: nspC.
- N1-(3-Aminopropyl)agmatine <=> Spermidine. N1-(3-Aminopropyl)agmatine + H2O <=> Spermidine + Urea (R10347, EC 3.5.3.24). Catalysed by N1-aminopropylagmatine ureohydrolase: speB.
- 3,4-Dihydroxymandelaldehyde <=> 3,4-Dihydroxyphenylethyleneglycol. 3,4-Dihydroxyphenylethyleneglycol + NAD+ <=> 3,4-Dihydroxymandelaldehyde + NADH + H+ (R04880, EC 1.1.1.1). Catalysed by alcohol dehydrogenase: NLA06_03885, NLA06_16515; alcohol dehydrogenase: NLA06_16520.
- Creatinine <=> N-Methylhydantoin. Creatinine + H2O <=> N-Methylhydantoin + Ammonia (R02922, EC 3.5.4.21). Catalysed by cytosine/creatinine deaminase: NLA06_14635.
- L-Glutamate 5-semialdehyde <=> L-Glutamate. L-Glutamate 5-semialdehyde + NAD+ + H2O <=> L-Glutamate + NADH + H+ (R00245, EC 1.2.1.88). Catalysed by RHH-type transcriptional regulator, proline utilization regulon repressor / proline dehydrogenase / delta 1-pyrroline-5-carboxylate dehydrogenase: pruA.
- 3'-Phosphoadenylyl sulfate <=> Adenylyl sulfate. 3'-Phosphoadenylyl sulfate + H2O <=> Adenylyl sulfate + Orthophosphate (R00508, EC 3.1.3.7). Catalysed by 3'(2'), 5'-bisphosphate nucleotidase: cysQ (NLA06_09950), cysQ (NLA06_12705); bifunctional oligoribonuclease and PAP phosphatase NrnA: NLA06_00830.
- sn-Glycerol 3-phosphate <=> Glycerone phosphate. sn-Glycerol 3-phosphate + NAD+ <=> Glycerone phosphate + NADH + H+ (R00842, EC 1.1.1.94). Catalysed by glycerol-3-phosphate dehydrogenase (NAD(P)+): NLA06_14975.
- sn-Glycerol 3-phosphate <=> Glycerone phosphate. sn-Glycerol 3-phosphate + NADP+ <=> Glycerone phosphate + NADPH + H+ (R00844, EC 1.1.1.94). Catalysed by glycerol-3-phosphate dehydrogenase (NAD(P)+): NLA06_14975.
- sn-Glycerol 3-phosphate <=> Glycerol. ATP + Glycerol <=> ADP + sn-Glycerol 3-phosphate (R00847, EC 2.7.1.30). Catalysed by glycerol kinase: glpK (NLA06_06585).
- sn-Glycerol 3-phosphate <=> Glycerone phosphate. sn-Glycerol 3-phosphate + FAD <=> Glycerone phosphate + FADH2 (R00848, EC 1.1.5.3). Catalysed by glycerol-3-phosphate dehydrogenase: NLA06_02360, glpA (NLA06_06565); glycerol-3-phosphate dehydrogenase subunit B: glpB (NLA06_06570).
- sn-Glycerol 3-phosphate <=> 1-Acyl-sn-glycerol 3-phosphate. Acyl phosphate + sn-Glycerol 3-phosphate <=> 1-Acyl-sn-glycerol 3-phosphate + Orthophosphate (R12241, EC 2.3.1.275). Catalysed by acyl phosphate:glycerol-3-phosphate acyltransferase: plsY (NLA06_15085).
- 4-Deoxy-L-threo-hex-4-enopyranuronate <=> 5-Dehydro-4-deoxy-D-glucuronate (R13196, EC 4.2.99.25). Catalysed by unsaturated pyranuronate lyase: NLA06_05125.
- Ethanolamine <=> Acetaldehyde. Ethanolamine <=> Acetaldehyde + Ammonia (R00749, EC 4.3.1.7). Catalysed by ethanolamine ammonia-lyase large subunit: NLA06_14585; ethanolamine ammonia-lyase small subunit: eutC (NLA06_14580).
- CDP-diacylglycerol <=> Phosphatidylglycerophosphate. CDP-diacylglycerol + sn-Glycerol 3-phosphate <=> CMP + Phosphatidylglycerophosphate (R01801, EC 2.7.8.5). Catalysed by CDP-diacylglycerol---glycerol-3-phosphate 3-phosphatidyltransferase: pgsA (NLA06_07620).
- Phosphatidylglycerophosphate <=> Phosphatidylglycerol. Phosphatidylglycerophosphate + H2O <=> Phosphatidylglycerol + Orthophosphate (R02029, EC 3.1.3.27). Catalysed by phosphatidylglycerophosphatase A: NLA06_02935.
- Cardiolipin <=> Phosphatidylglycerol. 2 Phosphatidylglycerol <=> Cardiolipin + Glycerol (R07390, EC 2.7.8.-). Catalysed by cardiolipin synthase A/B: NLA06_14705.
- D-Glucose 6-phosphate <=> D-Glucose. ATP + D-Glucose <=> ADP + D-Glucose 6-phosphate (R00299, EC 2.7.1.2). Catalysed by glucokinase: NLA06_10165.
- D-Glucose 6-phosphate <=> D-Fructose 6-phosphate (R00771, EC 5.3.1.9). Catalysed by glucose-6-phosphate isomerase: pgi.
- Cys-Gly <=> Glycine + L-Cysteine. Cys-Gly + H2O <=> L-Cysteine + Glycine (R00899, EC 3.4.11.1). Catalysed by leucyl aminopeptidase: NLA06_02725.
- R-S-Cysteinylglycine <=> S-Substituted L-cysteine. R-S-Cysteinylglycine + H2O <=> S-Substituted L-cysteine + Glycine (R04951, EC 3.4.11.1). Catalysed by leucyl aminopeptidase: NLA06_02725.
- Glutathione disulfide <=> Glutathione. 2 Glutathione + NADP+ <=> Glutathione disulfide + NADPH + H+ (R00115, EC 1.8.1.7). Catalysed by glutathione reductase (NADPH): NLA06_09470.
- L-Fuculose 1-phosphate <=> Glycerone phosphate. L-Fuculose 1-phosphate <=> Glycerone phosphate + (S)-Lactaldehyde (R02262, EC 4.1.2.17). Catalysed by L-fuculose-phosphate aldolase: NLA06_00545.
- Nitroalkane <=> Nitrite. Ethylnitronate + Oxygen + Reduced FMN <=> Acetaldehyde + Nitrite + FMN + H2O (R00025, EC 1.13.12.16). Catalysed by nitronate monooxygenase: NLA06_01675.
- Trithionate <=> HSO3-. Trithionate + HO- + NAD+ + 2 H2O <=> 3 HSO3- + NADH + H+ (R00295, EC 1.8.1.22). Catalysed by dissimilatory sulfite reductase alpha subunit: dsrA; dissimilatory sulfite reductase beta subunit: dsrB.
- L-Asparagine <=> L-Aspartate. L-Asparagine + H2O <=> L-Aspartate + Ammonia (R00485, EC 3.5.1.1). Catalysed by L-asparaginase: ansA (NLA06_16540).
- L-Asparagine <=> L-Aspartate. ATP + L-Aspartate + L-Glutamine + H2O <=> AMP + Diphosphate + L-Asparagine + L-Glutamate (R00578, EC 6.3.5.4). Catalysed by asparagine synthase (glutamine-hydrolysing): asnB (NLA06_00980).
- ITP <=> IDP. ITP + H2O <=> IDP + Orthophosphate (R00719, EC 3.6.1.73). Catalysed by inosine/xanthosine triphosphatase: yjjX (NLA06_10185).
- ITP <=> IMP. ITP + H2O <=> IMP + Diphosphate (R00720, EC 3.6.1.66). Catalysed by XTP/dITP diphosphohydrolase: rdgB; nucleoside triphosphate diphosphatase: mazG.
- ITP <=> IDP. ATP + IDP <=> ADP + ITP (R00722, EC 2.7.4.6). Catalysed by nucleoside-diphosphate kinase: ndk.
- Ethanol <=> Acetaldehyde. Ethanol + NAD+ <=> Acetaldehyde + NADH + H+ (R00754, EC 1.1.1.1). Catalysed by alcohol dehydrogenase: NLA06_03885, NLA06_16515; alcohol dehydrogenase: NLA06_16520.
- Sucrose 6'-phosphate <=> UDP-glucose. UDP-glucose + D-Fructose 6-phosphate <=> UDP + Sucrose 6'-phosphate (R00766, EC 2.4.1.14). Catalysed by sucrose-phosphate synthase: NLA06_14525.
- Butanoylphosphate <=> Butanoyl-CoA. Butanoyl-CoA + Orthophosphate <=> CoA + Butanoylphosphate (R01174, EC 2.3.1.19). Catalysed by phosphate butyryltransferase: NLA06_01200, NLA06_13350.
- O-Acetyl-L-homoserine <=> L-Homocysteine. O-Acetyl-L-homoserine + Hydrogen sulfide <=> L-Homocysteine + Acetate (R01287, EC 2.5.1.49). Catalysed by O-acetylhomoserine (thiol)-lyase: NLA06_02375.
- 2-Oxosuccinamate <=> Oxaloacetate. 2-Oxosuccinamate + H2O <=> Oxaloacetate + Ammonia (R00348, EC 3.5.1.3). Catalysed by omega-amidase: NLA06_03745.
- Acyl-[acyl-carrier protein] <=> trans-2,3-Dehydroacyl-[acyl-carrier protein]. Acyl-[acyl-carrier protein] + NADP+ <=> trans-2,3-Dehydroacyl-[acyl-carrier protein] + NADPH + H+ (R01404, EC 1.3.1.10). Catalysed by enoyl-[acyl-carrier protein] reductase I: NLA06_11320.
- 5-Methylcytosine <=> Thymine. 5-Methylcytosine + H2O <=> Thymine + Ammonia (R01411, EC 3.5.4.1). Catalysed by cytosine/creatinine deaminase: NLA06_14635.
- Cob(I)alamin <=> Cobamide coenzyme. ATP + Cob(I)alamin <=> Triphosphate + Cobamide coenzyme (R01492, EC 2.5.1.17). Catalysed by cob(I)alamin adenosyltransferase: NLA06_00220.
- Deoxycytidine <=> dCMP. dCMP + H2O <=> Deoxycytidine + Orthophosphate (R01664, EC 3.1.3.5). Catalysed by 5'-nucleotidase: NLA06_07880; 5'/3'-nucleotidase: surE.
- Butanoylphosphate <=> Butanoic acid. ATP + Butanoic acid <=> ADP + Butanoylphosphate (R01688, EC 2.7.2.7). Catalysed by butyrate kinase: buk (NLA06_01195).
- (R)-S-Lactoylglutathione <=> (R)-Lactate. (R)-S-Lactoylglutathione + H2O <=> Glutathione + (R)-Lactate (R01736, EC 3.1.2.6). Catalysed by hydroxyacylglutathione hydrolase: NLA06_16980.
- O-Acetyl-L-homoserine <=> L-Homoserine. Acetyl-CoA + L-Homoserine <=> CoA + O-Acetyl-L-homoserine (R01776, EC 2.3.1.31). Catalysed by homoserine O-acetyltransferase/O-succinyltransferase: NLA06_02365.
- O-Acetyl-L-homoserine <=> L-Homocysteine. O-Acetyl-L-homoserine + Thiosulfate + Thioredoxin + H+ <=> L-Homocysteine + Sulfite + Thioredoxin disulfide + Acetate (R02026). Catalysed by O-acetylhomoserine (thiol)-lyase: NLA06_02375.
- Nicotinamide-beta-riboside <=> Nicotinamide. Nicotinamide-beta-riboside + Orthophosphate <=> Nicotinamide + alpha-D-Ribose 1-phosphate (R02294, EC 2.4.2.1). Catalysed by purine-nucleoside phosphorylase: NLA06_11250.
- Nicotinamide-beta-riboside <=> Nicotinamide D-ribonucleotide. Nicotinamide D-ribonucleotide + H2O <=> Nicotinamide-beta-riboside + Orthophosphate (R02323, EC 3.1.3.5). Catalysed by 5'-nucleotidase: NLA06_07880; 5'/3'-nucleotidase: surE.
- Nicotinamide D-ribonucleotide <=> NAD+. NAD+ + H2O <=> AMP + Nicotinamide D-ribonucleotide (R00103, EC 3.6.1.22, 3.6.1.9). Catalysed by NAD+ diphosphatase: nudC; nucleoside triphosphate diphosphatase: mazG.
- Nicotinamide D-ribonucleotide <=> NAD+. ATP + Nicotinamide D-ribonucleotide <=> Diphosphate + NAD+ (R00137, EC 2.7.7.18). Catalysed by nicotinate-nucleotide adenylyltransferase: nadD.
- Nicotinamide D-ribonucleotide <=> Nicotinate D-ribonucleotide. Nicotinamide D-ribonucleotide + H2O <=> Nicotinate D-ribonucleotide + Ammonia (R02322, EC 3.5.1.42). Catalysed by nicotinamide-nucleotide amidase: NLA06_12395.
- Deoxycytidine <=> Deoxyuridine. Deoxycytidine + H2O <=> Deoxyuridine + Ammonia (R02485, EC 3.5.4.5). Catalysed by cytidine deaminase: NLA06_09215.
- Deoxyuridine <=> dUMP. dUMP + H2O <=> Deoxyuridine + Orthophosphate (R02102, EC 3.1.3.5). Catalysed by 5'-nucleotidase: NLA06_07880; 5'/3'-nucleotidase: surE.
- Deoxyuridine <=> Uracil. Deoxyuridine + Orthophosphate <=> Uracil + 2-Deoxy-D-ribose 1-phosphate (R02484, EC 2.4.2.3, 2.4.2.1). Catalysed by uridine phosphorylase: NLA06_05890; purine-nucleoside phosphorylase: NLA06_11250.
- beta-D-Fructose 6-phosphate <=> alpha-D-Glucose 6-phosphate. alpha-D-Glucose 6-phosphate <=> beta-D-Fructose 6-phosphate (R02740, EC 5.3.1.9). Catalysed by glucose-6-phosphate isomerase: pgi.
- 2-Deoxy-D-ribose 1-phosphate <=> 2-Deoxy-D-ribose 5-phosphate (R02749, EC 5.4.2.7). Catalysed by phosphopentomutase: NLA06_03385.
- 2-Deoxy-D-ribose 5-phosphate <=> D-Glyceraldehyde 3-phosphate. 2-Deoxy-D-ribose 5-phosphate <=> D-Glyceraldehyde 3-phosphate + Acetaldehyde (R01066, EC 4.1.2.4). Catalysed by deoxyribose-phosphate aldolase: deoC (NLA06_03380).
- 3-Oxoacyl-[acyl-carrier protein] <=> (3R)-3-Hydroxyacyl-[acyl-carrier protein]. (3R)-3-Hydroxyacyl-[acyl-carrier protein] + NADP+ <=> 3-Oxoacyl-[acyl-carrier protein] + NADPH + H+ (R02767, EC 1.1.1.100). Catalysed by 3-oxoacyl-[acyl-carrier protein] reductase: fabG, NLA06_07660.
- (3R)-3-Hydroxyacyl-[acyl-carrier protein] <=> trans-2,3-Dehydroacyl-[acyl-carrier protein]. (3R)-3-Hydroxyacyl-[acyl-carrier protein] <=> trans-2,3-Dehydroacyl-[acyl-carrier protein] + H2O (R10208, EC 4.2.1.59). Catalysed by 3-hydroxyacyl-[acyl-carrier-protein] dehydratase: fabZ.
- UDP-N-acetylmuramoyl-L-alanine <=> UDP-N-acetylmuramoyl-L-alanyl-D-glutamate. ATP + UDP-N-acetylmuramoyl-L-alanine + D-Glutamate <=> ADP + Orthophosphate + UDP-N-acetylmuramoyl-L-alanyl-D-glutamate (R02783, EC 6.3.2.9). Catalysed by UDP-N-acetylmuramoylalanine--D-glutamate ligase: murD (NLA06_12960).
- UDP-N-acetylmuramoyl-L-alanyl-gamma-D-glutamyl-L-lysine <=> UDPMurNAc(oyl-L-Ala-D-gamma-Glu-L-Lys-D-Ala-D-Ala). ATP + UDP-N-acetylmuramoyl-L-alanyl-gamma-D-glutamyl-L-lysine + D-Alanyl-D-alanine <=> ADP + Orthophosphate + UDPMurNAc(oyl-L-Ala-D-gamma-Glu-L-Lys-D-Ala-D-Ala) (R04573, EC 6.3.2.10). Catalysed by UDP-N-acetylmuramoyl-tripeptide--D-alanyl-D-alanine ligase: NLA06_12970.
- UDPMurNAc(oyl-L-Ala-D-gamma-Glu-L-Lys-D-Ala-D-Ala) <=> MurAc(oyl-L-Ala-D-gamma-Glu-L-Lys-D-Ala-D-Ala)-diphospho-undecaprenol. UDPMurNAc(oyl-L-Ala-D-gamma-Glu-L-Lys-D-Ala-D-Ala) + di-trans,poly-cis-Undecaprenyl phosphate <=> UMP + MurAc(oyl-L-Ala-D-gamma-Glu-L-Lys-D-Ala-D-Ala)-diphospho-undecaprenol (R05629, EC 2.7.8.13). Catalysed by phospho-N-acetylmuramoyl-pentapeptide-transferase: mraY.
- MurAc(oyl-L-Ala-D-gamma-Glu-L-Lys-D-Ala-D-Ala)-diphospho-undecaprenol <=> Undecaprenyl-diphospho-N-acetylmuramoyl-(N-acetylglucosamine)-L-alanyl-gamma-D-glutamyl-L-lysyl-D-alanyl-D-alanine. MurAc(oyl-L-Ala-D-gamma-Glu-L-Lys-D-Ala-D-Ala)-diphospho-undecaprenol + UDP-N-acetyl-alpha-D-glucosamine <=> Undecaprenyl-diphospho-N-acetylmuramoyl-(N-acetylglucosamine)-L-alanyl-gamma-D-glutamyl-L-lysyl-D-alanyl-D-alanine + UDP (R05662, EC 2.4.1.227). Catalysed by UDP-N-acetylglucosamine--N-acetylmuramyl-(pentapeptide) pyrophosphoryl-undecaprenol N-acetylglucosamine transferase: murG.
- XTP <=> Xanthosine 5'-phosphate. XTP + H2O <=> Xanthosine 5'-phosphate + Diphosphate (R02720, EC 3.6.1.66). Catalysed by XTP/dITP diphosphohydrolase: rdgB.
- Pantetheine <=> Pantetheine 4'-phosphate. ATP + Pantetheine <=> ADP + Pantetheine 4'-phosphate (R02971, EC 2.7.1.33). Catalysed by type III pantothenate kinase: NLA06_16095.
- UDP-N-acetylmuramoyl-L-alanine <=> UDP-N-acetylmuramate. ATP + UDP-N-acetylmuramate + L-Alanine <=> ADP + Orthophosphate + UDP-N-acetylmuramoyl-L-alanine (R03193, EC 6.3.2.8). Catalysed by UDP-N-acetylmuramate--alanine ligase: murC (NLA06_12945).
- 2-Carboxy-2,5-dihydro-5-oxofuran-2-acetate <=> 2-Oxo-2,3-dihydrofuran-5-acetate. 2-Carboxy-2,5-dihydro-5-oxofuran-2-acetate <=> 2-Oxo-2,3-dihydrofuran-5-acetate + CO2 (R03470, EC 4.1.1.44). Catalysed by 4-carboxymuconolactone decarboxylase: NLA06_10625.
- 2',3'-Cyclic AMP <=> 3'-AMP. 2',3'-Cyclic AMP + H2O <=> 3'-AMP (R03537, EC 3.1.4.16). Catalysed by 2',3'-cyclic-nucleotide 2'-phosphodiesterase: NLA06_16755.
- 3'-AMP <=> Adenosine. 3'-AMP + H2O <=> Adenosine + Orthophosphate (R01562, EC 3.1.3.6). Catalysed by 5'/3'-nucleotidase: surE.
- 2',3'-Cyclic UMP <=> 3'-UMP. 2',3'-Cyclic UMP + H2O <=> 3'-UMP (R03538, EC 3.1.4.16). Catalysed by 2',3'-cyclic-nucleotide 2'-phosphodiesterase: NLA06_16755.
- 3'-UMP <=> Uridine. 3'-UMP + H2O <=> Uridine + Orthophosphate (R01877, EC 3.1.3.6). Catalysed by 5'/3'-nucleotidase: surE.
- Carbamate <=> Carbamoyl phosphate. ATP + Carbamate <=> ADP + Carbamoyl phosphate (R01395, EC 6.3.5.5). Catalysed by carbamoyl-phosphate synthase large subunit: carB; carbamoyl-phosphate synthase small subunit: carA.
- D-Allose 6-phosphate <=> D-Allulose 6-phosphate (R09030, EC 5.3.1.6). Catalysed by ribose 5-phosphate isomerase B: rpiB.
- Hydrogen selenide <=> Selenophosphoric acid. ATP + Hydrogen selenide + H2O <=> AMP + Selenophosphoric acid + Orthophosphate (R03595, EC 2.7.9.3). Catalysed by selenide, water dikinase: selD (NLA06_13655).
- Selenophosphoric acid <=> L-Selenocysteinyl-tRNA(Sec). L-Seryl-tRNA(Sec) + Selenophosphoric acid <=> L-Selenocysteinyl-tRNA(Sec) + Orthophosphate (R08219, EC 2.9.1.1). Catalysed by L-seryl-tRNA(Ser) seleniumtransferase: selA (NLA06_10360).
- Glutaminyl-tRNA <=> L-Glutamine. ATP + L-Glutamine + tRNA(Gln) <=> AMP + Diphosphate + Glutaminyl-tRNA (R03652, EC 6.1.1.18). Catalysed by glutaminyl-tRNA synthetase: NLA06_10210.
- Phylloquinone <=> Phylloquinol. Phylloquinone + NADH + H+ <=> Phylloquinol + NAD+ (R03816, EC 1.6.5.2). Catalysed by NAD(P)H dehydrogenase (quinone): NLA06_17225; NAD(P)H dehydrogenase (quinone): wrbA.
- Glutaminyl-tRNA <=> L-Glutamyl-tRNA(Gln). Glutaminyl-tRNA + L-Glutamate + Orthophosphate + ADP <=> L-Glutamyl-tRNA(Gln) + L-Glutamine + ATP + H2O (R03905, EC 6.3.5.7). Catalysed by aspartyl-tRNA(Asn)/glutamyl-tRNA(Gln) amidotransferase subunit A: gatA (NLA06_14445); aspartyl-tRNA(Asn)/glutamyl-tRNA(Gln) amidotransferase subunit B: gatB (NLA06_11375); aspartyl-tRNA(Asn)/glutamyl-tRNA(Gln) amidotransferase subunit C: gatC (NLA06_14440).
- L-Glutamyl-tRNA(Gln) <=> L-Glutamate. ATP + L-Glutamate + tRNA(Gln) <=> AMP + Diphosphate + L-Glutamyl-tRNA(Gln) (R03651, EC 6.1.1.24). Catalysed by nondiscriminating glutamyl-tRNA synthetase: gltX.
- 2',3'-Cyclic CMP <=> 3'-CMP. 2',3'-Cyclic CMP + H2O <=> 3'-CMP (R03929, EC 3.1.4.16). Catalysed by 2',3'-cyclic-nucleotide 2'-phosphodiesterase: NLA06_16755.
- 3'-CMP <=> Cytidine. 3'-CMP + H2O <=> Cytidine + Orthophosphate (R02370, EC 3.1.3.6). Catalysed by 5'/3'-nucleotidase: surE.
- L-Selenocystathionine <=> Selenohomocysteine. L-Selenocystathionine + H2O <=> Selenohomocysteine + Ammonia + Pyruvate (R04941, EC 4.4.1.13). Catalysed by cysteine-S-conjugate beta-lyase: metC.
- Selenohomocysteine <=> L-Selenomethionine. Selenohomocysteine + 5-Methyltetrahydropteroyltri-L-glutamate <=> L-Selenomethionine + Tetrahydropteroyltri-L-glutamate (R09365, EC 2.1.1.13). Catalysed by 5-methyltetrahydrofolate--homocysteine methyltransferase: NLA06_09320; methionine synthase / methylenetetrahydrofolate reductase (NADH): NLA06_03310.
- L-Selenomethionine <=> Selenomethionyl-tRNA(Met). ATP + L-Selenomethionine + tRNA(Met) <=> AMP + Diphosphate + Selenomethionyl-tRNA(Met) (R04773, EC 6.1.1.10). Catalysed by methionyl-tRNA synthetase: metG (NLA06_15910).
- 2',3'-Cyclic GMP <=> Guanosine 3'-phosphate. 2',3'-Cyclic GMP + H2O <=> Guanosine 3'-phosphate (R05135, EC 3.1.4.16). Catalysed by 2',3'-cyclic-nucleotide 2'-phosphodiesterase: NLA06_16755.
- Guanosine 3'-phosphate <=> Guanosine. Guanosine 3'-phosphate + H2O <=> Guanosine + Orthophosphate (R02148, EC 3.1.3.6). Catalysed by 5'/3'-nucleotidase: surE.
- trans-3-Chloroallyl aldehyde <=> trans-3-Chloro-2-propene-1-ol. trans-3-Chloro-2-propene-1-ol + NAD+ <=> trans-3-Chloroallyl aldehyde + NADH + H+ (R05233, EC 1.1.1.1). Catalysed by alcohol dehydrogenase: NLA06_03885, NLA06_16515; alcohol dehydrogenase: NLA06_16520.
- cis-3-Chloroallyl aldehyde <=> cis-3-Chloro-2-propene-1-ol. cis-3-Chloro-2-propene-1-ol + NAD+ <=> cis-3-Chloroallyl aldehyde + NADH + H+ (R05234, EC 1.1.1.1). Catalysed by alcohol dehydrogenase: NLA06_03885, NLA06_16515; alcohol dehydrogenase: NLA06_16520.
- Cobalt-precorrin 3 <=> Cobalt-precorrin 4. Cobalt-precorrin 3 + S-Adenosyl-L-methionine <=> Cobalt-precorrin 4 + S-Adenosyl-L-homocysteine (R05809, EC 2.1.1.131). Catalysed by precorrin-3B C17-methyltransferase / cobalt-factor III methyltransferase: cobJ.
- (R)-Lipoate <=> Lipoyl-AMP. ATP + (R)-Lipoate <=> Diphosphate + Lipoyl-AMP (R07770, EC 6.3.1.20). Catalysed by lipoate---protein ligase: NLA06_04365.
- (S)-2-Aminobutanoate <=> 2-Oxobutanoate. (S)-2-Aminobutanoate + 2-Oxoglutarate <=> 2-Oxobutanoate + L-Glutamate (R10991, EC 2.6.1.42). Catalysed by branched-chain amino acid aminotransferase: NLA06_08805, NLA06_11980, NLA06_12030.
- (R)-Lipoate <=> Enzyme N6-(lipoyl)lysine. ATP + (R)-Lipoate + [Lipoyl-carrier protein]-L-lysine <=> Protein N6-(lipoyl)lysine + AMP + Diphosphate (R11143, EC 6.3.1.20). Catalysed by lipoate---protein ligase: NLA06_04365.
- H. pylori KDO2-lipid IVA <=> Stearoyl-KDO2-lipid IVA. Octadecanoyl-[acyl-carrier protein] + H. pylori KDO2-lipid IVA <=> Stearoyl-KDO2-lipid IVA + Acyl-carrier protein (R12193, EC 2.3.1.-). Catalysed by Kdo2-lipid IVA lauroyltransferase/acyltransferase: NLA06_08330.
- Acyl-[acyl-carrier protein] <=> Acyl phosphate. Acyl-[acyl-carrier protein] + Orthophosphate <=> Acyl phosphate + Acyl-carrier protein (R12240, EC 2.3.1.274). Catalysed by phosphate acyltransferase: plsX (NLA06_00350).
- (R)-Lipoate <=> Lipoylprotein. ATP + (R)-Lipoate + Glycine cleavage system H <=> Lipoylprotein + AMP + Diphosphate (R12433, EC 6.3.1.20). Catalysed by lipoate---protein ligase: NLA06_04365.
- Dihydrolipoate <=> Dihydrolipoyl-AMP. ATP + Dihydrolipoate <=> Dihydrolipoyl-AMP + Diphosphate (R12434). Catalysed by lipoate---protein ligase: NLA06_04365.
- Acyl-[acyl-carrier protein] + Malonyl-[acyl-carrier protein] <=> 3-Oxoacyl-[acyl-carrier protein] + CO2 + Acyl-carrier protein (R02768, EC 2.3.1.179). Catalysed by 3-oxoacyl-[acyl-carrier-protein] synthase II: fabF, NLA06_07670.

Other genes on the map:
- NLA06_05040: F0F1 ATP synthase subunit A [K02108]
- atpB (NLA06_13930): F0F1 ATP synthase subunit A [K02108]
- NLA06_05030: F0F1 ATP synthase subunit delta [K02109]
- NLA06_16695: ATP synthase F0 subunit B [K02109]
- NLA06_16700: ATP synthase F0 subunit B [K02109]
- NLA06_05035: F0F1 ATP synthase subunit C [K02110]
- atpE (NLA06_13925): ATP synthase F0 subunit C [K02110]
- atpA (NLA06_16710): F0F1 ATP synthase subunit alpha [K02111; EC 7.1.2.2, 7.2.2.1]
- atpD (NLA06_05060): F0F1 ATP synthase subunit beta [K02112; EC 7.1.2.2, 7.2.2.1]
- atpD (NLA06_16720): F0F1 ATP synthase subunit beta [K02112; EC 7.1.2.2, 7.2.2.1]
- atpH (NLA06_16705): ATP synthase F1 subunit delta [K02113]
- NLA06_05055: F0F1 ATP synthase subunit epsilon [K02114]
- NLA06_16725: F0F1 ATP synthase subunit epsilon [K02114]
- NLA06_05020: F0F1 ATP synthase subunit gamma [K02115]
- NLA06_16715: F0F1 ATP synthase subunit gamma [K02115]
- NLA06_11760: glycosyltransferase family 9 protein [K02843; EC 2.4.99.24]
- NLA06_11755: glycosyltransferase [K02844; EC 2.4.1.-]
- NLA06_12980: penicillin-binding transpeptidase domain-containing protein [K03587; EC 3.4.16.4]
- mtgA (NLA06_00410): monofunctional biosynthetic peptidoglycan transglycosylase [K03814; EC 2.4.99.28]
- NLA06_16065: PBP1A family penicillin-binding protein [K05366; EC 2.4.99.28, 3.4.16.4]
- pbpC (NLA06_13145): penicillin-binding protein 1C [K05367; EC 2.4.99.28]
- mrdA (NLA06_16685): penicillin-binding protein 2 [K05515; EC 3.4.16.4]
- NLA06_07435: c-type cytochrome [K08738]

Modules complete in this genome:
- Lysine biosynthesis, DAP aminotransferase pathway, aspartate => lysine (M00527)
- Valine/isoleucine biosynthesis, pyruvate => valine / 2-oxobutanoate => isoleucine (M00019)
- Cysteine biosynthesis, serine => cysteine (M00021)
- Tryptophan biosynthesis, chorismate => tryptophan (M00023)
- C10-C20 isoprenoid biosynthesis, bacteria (M00364)
- Ornithine biosynthesis, glutamate => ornithine (M00028)
- Adenine ribonucleotide biosynthesis, IMP => ADP,ATP (M00049)
- Guanine ribonucleotide biosynthesis, IMP => GDP,GTP (M00050)
- Pyrimidine ribonucleotide biosynthesis, UMP => UDP/UTP,CDP/CTP (M00052)
- beta-Oxidation, acyl-CoA synthesis (M00086)
- CMP-KDO biosynthesis, ribulose-5P => CMP-KDO (M00063)
- ADP-LDmanHep biosynthesis, sedoheptulose-7P => ADP-LDmanHep (M00064)
- C1-unit interconversion, prokaryotes (M00140)
- Citrate cycle, first carbon oxidation, oxaloacetate => 2-oxoglutarate (M00010)
- Glycolysis, core module involving three-carbon compounds (M00002)
- Pentose phosphate pathway (Pentose phosphate cycle) (M00004)
- PRPP biosynthesis, ribose-5P => PRPP (M00005)
- Pentose phosphate pathway, oxidative phase, glucose-6P => ribulose-5P (M00006)
- Glycolysis (Embden-Meyerhof pathway), glucose => pyruvate (M00001)
- NAD biosynthesis, aspartate => quinolinate => NAD (M00115)
- Pantothenate biosynthesis, valine/L-aspartate => pantothenate (M00119)
- Pentose phosphate pathway, non-oxidative phase, fructose-6P => ribose-5P (M00007)
- Proline biosynthesis, glutamate => proline (M00015)
- Biotin biosynthesis, pimeloyl-ACP/CoA => biotin (M00123)
- C5 isoprenoid biosynthesis, non-mevalonate pathway (M00096)
- UDP-Glc biosynthesis, Glc => UDP-Glc (M00549)
- Betaine biosynthesis, choline => betaine (M00555)
- Glycine cleavage system (M00621)
- F-type ATPase, prokaryotes and chloroplasts (M00157)
- Phosphate acetyltransferase-acetate kinase pathway, acetyl-CoA => acetate (M00579)
- Leucine biosynthesis, 2-oxoisovalerate => 2-oxoisocaproate (M00432)
- Fatty acid biosynthesis, elongation (M00083)
- Dissimilatory sulfate reduction, sulfate => H2S (M00596)
- Pyruvate oxidation, pyruvate => acetyl-CoA (M00307)
- Phosphatidylethanolamine (PE) biosynthesis, PA => PS => PE (M00093)
- Nitrogen fixation, nitrogen => ammonia (M00175)
- Arginine biosynthesis, ornithine => arginine (M00844)
- Heme biosynthesis, archaea, siroheme => heme (M00847)
- dTDP-L-Rha biosynthesis, Glc-1P => dTDP-L-Rha (M00793)
- Proline degradation, proline => glutamate (M00970)
- UDP-GlcNAc biosynthesis, prokaryotes, Fru-6P => UDP-GlcNAc (M00909)
- Pyridoxal phosphate biosynthesis, R5P + glyceraldehyde-3P + glutamine => pyridoxal-P (M00916)
- Thiamine salvage pathway, HMP/HET => TMP (M00899)
- Menaquinone biosynthesis, futalosine pathway (M00930)
- UDP-MurNAc biosynthesis, Fru-6P => UDP-MurNAc (M00995)
- GDP-L-Fuc biosynthesis, GDP-Man => GDP-L-Fuc (M01016)
- UDP-GalNAcA biosynthesis, UDP-GlcNAc => UDP-GalNAcA (M01036)
- PreQ1 biosynthesis, GTP => 7-Aminomethyl-7-deazaguanine (M00988)
- UDP-GlcA/GalA biosynthesis, UDP-Glc => UDP-GlcA => UDP-GalA (M00999)
- GDP-Man biosynthesis, Fru-6P => GDP-Man (M01000)

Related pathways:
- Glycolysis / Gluconeogenesis; Citrate cycle (TCA cycle); Pentose phosphate pathway; Pentose and glucuronate interconversions; Fructose and mannose metabolism; Galactose metabolism; Ascorbate and aldarate metabolism; Fatty acid biosynthesis; Fatty acid degradation; Ubiquinone and other terpenoid-quinone biosynthesis; Oxidative phosphorylation; Arginine biosynthesis; Purine metabolism; Pyrimidine metabolism; Alanine, aspartate and glutamate metabolism; Glycine, serine and threonine metabolism; Monobactam biosynthesis; Cysteine and methionine metabolism; Valine, leucine and isoleucine degradation; Valine, leucine and isoleucine biosynthesis; Lysine biosynthesis; Lysine degradation; Arginine and proline metabolism; Carbapenem biosynthesis; Histidine metabolism; Tyrosine metabolism; Phenylalanine metabolism; Tryptophan metabolism; Phenylalanine, tyrosine and tryptophan biosynthesis; Novobiocin biosynthesis; beta-Alanine metabolism; Taurine and hypotaurine metabolism; Phosphonate and phosphinate metabolism; Selenocompound metabolism; Cyanoamino acid metabolism; D-Amino acid metabolism; Glutathione metabolism; Starch and sucrose metabolism; Amino sugar and nucleotide sugar metabolism; Streptomycin biosynthesis; Polyketide sugar unit biosynthesis; Acarbose and validamycin biosynthesis; Lipopolysaccharide biosynthesis; O-Antigen nucleotide sugar biosynthesis; Exopolysaccharide biosynthesis; Peptidoglycan biosynthesis; Teichoic acid biosynthesis; Glycerolipid metabolism; Inositol phosphate metabolism; Glycerophospholipid metabolism; Pyruvate metabolism; Chloroalkane and chloroalkene degradation; Naphthalene degradation; Glyoxylate and dicarboxylate metabolism; Nitrotoluene degradation; Propanoate metabolism; Butanoate metabolism; C5-Branched dibasic acid metabolism; One carbon pool by folate; Methane metabolism; Carbon fixation by Calvin cycle; Other carbon fixation pathways; Thiamine metabolism; Riboflavin metabolism; Vitamin B6 metabolism; Nicotinate and nicotinamide metabolism; Pantothenate and CoA biosynthesis; Biotin metabolism; Lipoic acid metabolism; Folate biosynthesis; Porphyrin metabolism; Terpenoid backbone biosynthesis; Nitrogen metabolism; Sulfur metabolism; Biosynthesis of unsaturated fatty acids
